1196174.3 (emmamglass/PATHGENN): Starch and sucrose metabolism
Organism: Listeria monocytogenes serotype 4b str. 02-6679
15 reactions and 29 genes.
The model file names no subsystems; reactions are grouped by the subsystem or pathway that their identifiers have in BiGG, VMH, KEGG or MetaCyc, so a group may be only a fragment of its pathway.
The model names genes by KEGG entries, such as rum:CK1_30570. These are probably homologs, not this organism's own genes.

reaction | equation | compartment | EC | gene rule | PMID
rxn15604_c: R06212 | Sucrose + Protein N-pros-phosphohistidine <-> 6-Phosphosucrose + Protein histidine | cytosol | 2.7.1.69 | rum:CK1_30570 or cpat:CLPA_c29830 or lmf:LMOf2365_1681 | -
rxn11965_c: rxn11965 | TRHL + Protein N-pros-phosphohistidine <-> Trehalose 6-phosphate + Protein histidine | cytosol | 2.7.1.69 | lmf:LMOf2365_1272 or lmc:Lm4b_01037 | -
rxn15073_c: Alpha,Alpha-Trehalose-6-Phosphate Phosphoglucohydrolase | Trehalose 6-phosphate + H2O <-> ALPHA-D-GLUCOSE + 6-O-phosphonato-alpha-D-glucopyranose | cytosol | 3.2.1.122 | lmc:Lm4b_01264 or lmc:Lm4b_00878 or lmc:Lm4b_02324 | -
rxn32595_c: maltose glucohydrolase | Maltose + H2O <-> 2 ALPHA-D-GLUCOSE | cytosol | 3.2.1.20 | fln:FLA_4894 or hba:Hbal_2466 or lmc:Lm4b_00180 or cay:CEA_G2898 or saca:FFV09_16835 | -
rxn28256_c: R06088 | H2O + Sucrose <-> ALPHA-D-GLUCOSE + FRUCTOSE | cytosol | 3.2.1.20, 3.2.1.26, 3.2.1.48 | fln:FLA_4894 or hba:Hbal_2466 or lmc:Lm4b_00180 or cay:CEA_G2898 or saca:FFV09_16835 | -
rxn15222_c: Maltose:phosphate 1-beta-D-glucosyltransferase | beta-D-Glucose 1-phosphate + ALPHA-D-GLUCOSE -> Phosphate + Maltose | cytosol | 2.4.1.8 | lmf:LMOf2365_2155 | -
rxn15449_c: Protein-N(pai)-phosphohistidine:sugar N(pai)-phosphotransferase | Maltose + Protein N-pros-phosphohistidine <-> maltose-6-phosphate + Protein histidine | cytosol | 2.7.1.69 | lmc:Lm4b_01037 | -
rxn15075_c: Maltose-6'-phosphate 6-phosphoglucohydrolase | H2O + maltose-6-phosphate <-> ALPHA-D-GLUCOSE + 6-O-phosphonato-alpha-D-glucopyranose | cytosol | 3.2.1.122 | lmc:Lm4b_02324 | -
rxn15233_c: Isomaltose 6-alpha-D-glucanohydrolase | Brachiose + H2O <-> beta-D-Glucose + ALPHA-D-GLUCOSE | cytosol | 3.2.1.10 | lmf:LMOf2365_0195 or lmf:LMOf2365_0270 | -
rxn33580_c: Cellobiose Glucohydrolase | CELB + H2O <-> 2 beta-D-Glucose | cytosol | 3.2.1.21 | lmc:Lm4b_01743 or noa:BKM31_32915 or lmw:LMOSLCC2755_0369 or lmf:LMOf2365_2772 or now:GBF35_11770 | -
rxn15098_c: Cellobiose:Phosphate Alpha-D-Glucosyltransferase | Glucose-1-phosphate + beta-D-Glucose -> beta-Cellobiose + Phosphate | cytosol | 2.4.1.20 | ial:IALB_1177 | -
rxn38344_c: Hexokinase | FRUCTOSE + ATP <-> ADP + H+ + 6-O-phosphonato-beta-D-fructofuranose | cytosol | 2.7.1.1, 2.7.1.4 | lmo:lmo0813 | -
rxn01967_c: beta-D-Glucose 1-phosphate 1,6-phosphomutase | beta-D-Glucose 1-phosphate <-> beta-D-Glucose 6-phosphate | cytosol | 5.4.2.6 | csh:Closa_0870 or agw:QT03_C0001G1306 or lmt:LMRG_01867 or rhoz:GXP67_35640 | -
rxn06403_c: D-Glucoside glucohydrolase | D-Glucoside + H2O <-> ROH + D-Glucose | cytosol | 3.2.1.21 | lmc:Lm4b_01743 or noa:BKM31_32915 or lmw:LMOSLCC2755_0369 or lmf:LMOf2365_2772 or now:GBF35_11770 | -
rxn00577_c: Sucrose:Phosphate Alpha-D-Glucosyltransferase | Phosphate + Sucrose <-> D-Fructose + Glucose-1-phosphate | cytosol | 2.4.1.7 | lmc:Lm4b_00279 or dori:FH5T_18340 | -